Cysteine Metabolism in Serratia marcescens subsp marcescens Db11
Subsystem of EMBL GEMs Serratia marcescens subsp marcescens Db11, a genome-scale metabolic model of Serratia marcescens subsp marcescens Db11. It holds 13 reactions and 30 genes.
The model file names no subsystems; reactions are grouped by the subsystem or pathway that their identifiers have in BiGG, VMH, KEGG or MetaCyc, so a group may be only a fragment of its pathway.

- Cys-Gly + H2O => L-Cysteine + Glycine in the cytosol. Alanyl aminopeptidase (cys-gly) (EC 3.4.13.18), encoded by pepA [WP_004933352_1] or WP_016929764.1 or WP_025301673.1 or WP_025302295.1 or WP_025303913.1.
- L-Cysteine + H2O => Hydrogen sulfide + Ammonium + Pyruvate in the cytosol. Cysteine Desulfhydrase (EC 4.4.1.8), encoded by WP_025303239.1 or WP_025304284.1.
- O-Acetyl-L-serine + Hydrogen sulfide => Acetate + L-Cysteine + H+ in the cytosol. Cysteine synthase (EC 2.5.1.65), encoded by cysK [WP_004936453_1] or WP_025301773.1 or WP_025303785.1.
- L-Cysteine => L-Alanine + Sulfur in the cytosol. Cysteine desulfurase, encoded by WP_016929764.1.
- D-Cysteine + H2O => Hydrogen sulfide + Ammonium + Pyruvate in the cytosol. D-cysteine desulfhydrase (EC 4.4.1.15), encoded by WP_025303239.1 or WP_025303240.1.
- ATP + GTP + H2O + Sulfate => Adenosine 5'-phosphosulfate + GDP + Phosphate + Diphosphate in the cytosol. Sulfate adenyltransferase (EC 2.7.7.4), encoded by tuf [WP_015376315_1] or (cysD [WP_004932620_1] and WP_025301614.1).
- Adenosine 5'-phosphosulfate + ATP => ADP + H+ + 3'-Phosphoadenylyl sulfate in the cytosol. Adenylyl-sulfate kinase (EC 2.7.1.25), encoded by WP_025302166.1 or WP_080271240.1.
- 3'-Phosphoadenylyl sulfate + Reduced thioredoxin => 2 H+ + Adenosine 3',5'-bisphosphate + Sulfite + Oxidized thioredoxin in the cytosol. Phosphoadenylyl-sulfate reductase (thioredoxin) (EC 1.8.4.8), encoded by trxC [WP_004928868_1] or WP_025301611.1 or WP_025304854.1 or (trxC [WP_004928868_1] and WP_025301611.1) or (WP_025301611.1 and WP_025304854.1).
- H2O + Adenosine 3',5'-bisphosphate => AMP + Phosphate in the cytosol. 3',5'-bisphosphate nucleotidase (EC 3.1.3.7), encoded by WP_004933611.1.
- 5 H+ + 3 NADPH + Sulfite => 3 H2O + Hydrogen sulfide + 3 NADP+ in the cytosol. Sulfite reductase  NADPH2 (EC 1.8.1.2), encoded by WP_025304736.1 or (WP_025301609.1 and WP_025301610.1).
- Glutaredoxin (reduced) + 3'-Phosphoadenylyl sulfate => Glutaredoxin (oxidized) + 2 H+ + Adenosine 3',5'-bisphosphate + Sulfite in the cytosol. Phosphoadenylyl-sulfate reductase (glutaredoxin) (EC 1.8.4.8), encoded by QRD25_RS10725 [WP_004931329_1] or QRD25_RS07980 [WP_004938676_1] or grxC [WP_019452217_1] or WP_025301611.1 or (QRD25_RS10725 [WP_004931329_1] and WP_025301611.1) or (QRD25_RS07980 [WP_004938676_1] and WP_025301611.1) or (grxC [WP_019452217_1] and WP_025301611.1) or (WP_025301611.1 and WP_025303145.1).
- Acetyl-CoA + L-Serine <=> O-Acetyl-L-serine + CoA in the cytosol. Serine O-acetyltransferase (EC 2.3.1.30), encoded by WP_025302502.1 or WP_025304676.1.
- O-Acetyl-L-serine + Thiosulfate => Acetate + S-Sulfo-L-cysteine in the cytosol. O-acetyl-L-serine sulfhydrylase (EC 2.5.1.47), encoded by fliI [WP_004934781_1] or WP_025303785.1.

Genes: WP_025302166.1, WP_080271240.1, pepA, WP_016929764.1, WP_025301673.1, WP_025302295.1, WP_025303913.1, WP_004933611.1, WP_025303239.1, WP_025303240.1, WP_025304284.1, cysK, WP_025301773.1, WP_025303785.1, trxC, WP_025301611.1, WP_025304854.1, QRD25_RS10725, QRD25_RS07980, grxC, WP_025303145.1, tuf, cysD, WP_025301614.1, WP_025302502.1, WP_025304676.1, fliI, WP_025304736.1, WP_025301609.1, WP_025301610.1